filtered-Reactions.tbl (DriesClose/Validation-PaRMMoSaHN): fatty acid biosynthesis initiation I
Organism: an organism or community that the file does not name
11 reactions and 3 genes.

1. Acetyl-CoA carbon-dioxide ligase, EC 2.1.3.15
   Acetyl-CoA + carboxybiotin => Malonyl-CoA + BIOT  (cytosol)
   Genes: NOEMGP_14460

2. Octanoyl-[acyl-carrier protein]:malonyl-[acyl-carrier-protein] C-acyltransferase (decarboxylating), EC 2.3.1.179, 2.3.1.41
   H+ + Octanoyl-ACP + Malonyl-acyl-carrierprotein- => CO2 + 3-oxodecanoyl-acp + ACP  (cytosol)
   Genes: NOEMGP_14415 or NOEMGP_14440
   KEGG R04960; MetaNetX MNXR109251

3. acetyl-CoA:[acyl-carrier-protein] S-acetyltransferase, EC 2.3.1.180
   Acetyl-CoA + ACP <=> CoA + Acetyl-ACP  (cytosol)
   Genes: NOEMGP_14415
   KEGG R01624; MetaNetX MNXR95376

4. Acyl-[acyl-carrier-protein]:malonyl-[acyl-carrier-protein] C-acyltransferase (decarboxylating), EC 2.3.1.179, 2.3.1.41
   H+ + Malonyl-acyl-carrierprotein- + Acetyl-ACP => CO2 + Acetoacetyl-ACP + ACP  (cytosol)
   Genes: NOEMGP_14415 or NOEMGP_14440
   KEGG R04355; MetaNetX MNXR100912

5. Tetradecanoyl-[acyl-carrier protein]:malonyl-[acyl-carrier-protein] C-acyltransferase (decarboxylating), EC 2.3.1.179, 2.3.1.41
   H+ + Malonyl-acyl-carrierprotein- + Myristoyl-ACP => CO2 + 3-oxohexadecanoyl-acp + ACP  (cytosol)
   Genes: NOEMGP_14415 or NOEMGP_14440
   KEGG R04968; MetaNetX MNXR109257

6. dodecanoyl-[acyl-carrier-protein]:malonyl-[acyl-carrier-protein] C-acyltransferase (decarboxylating), EC 2.3.1.179, 2.3.1.41
   H+ + Malonyl-acyl-carrierprotein- + Dodecanoyl-ACP => CO2 + 3-oxotetradecanoyl-acp + ACP  (cytosol)
   Genes: NOEMGP_14415 or NOEMGP_14440
   KEGG R04726; MetaNetX MNXR109082

7. butyryl-[acyl-carrier protein]:malonyl-[acyl-carrier-protein] C-acyltransferase (decarboxylating), EC 2.3.1.179, 2.3.1.41
   H+ + Malonyl-acyl-carrierprotein- + Butyryl-ACP => CO2 + 3-Oxohexanoyl-[acp] + ACP  (cytosol)
   Genes: NOEMGP_14415 or NOEMGP_14440
   KEGG R04952; MetaNetX MNXR109245

8. Decanoyl-[acyl-carrier protein]:malonyl-[acyl-carrier-protein] C-acyltransferase (decarboxylating), EC 2.3.1.179, 2.3.1.41
   H+ + Malonyl-acyl-carrierprotein- + Decanoyl-ACP => CO2 + 3-oxododecanoyl-acp + ACP  (cytosol)
   Genes: NOEMGP_14415 or NOEMGP_14440
   KEGG R04963; MetaNetX MNXR109254

9. hexanoyl-[acyl-carrier protein]:malonyl-[acyl-carrier-protein] C-acyltransferase (decarboxylating), EC 2.3.1.179, 2.3.1.41
   H+ + Malonyl-acyl-carrierprotein- + Hexanoyl-ACP => CO2 + 3-oxooctanoyl-acp + ACP  (cytosol)
   Genes: NOEMGP_14415 or NOEMGP_14440
   KEGG R04957; MetaNetX MNXR109248

10. Acetyl-CoA:carbon-dioxide ligase (ADP-forming), EC 2.1.3.15
   Acetyl-CoA + Carboxybiotin-carboxyl-carrier protein => Malonyl-CoA + Holo-[carboxylase]  (cytosol)
   Genes: NOEMGP_14460
   KEGG R04386; MetaNetX MNXR95220

11. beta-ketoacyl-ACP synthase (2), EC 2.3.1.180
   H+ + Acetyl-CoA + Malonyl-acyl-carrierprotein- => CO2 + CoA + Acetoacetyl-ACP  (cytosol)
   Genes: NOEMGP_14415
   KEGG R10707; MetaNetX MNXR100913